Calvin-Benson-Bassham cycle in an organism or community that the file does not name
Subsystem of Cecum.out.p_ctg.gfa.seq.fa.len.circular.fa.009 (ParkinsonLab/ChickenGIT_modeling), a genome-scale metabolic model of an organism or community that the file does not name. It holds 10 reactions and 5 genes.

1. D-Fructose-1,6-bisphosphate 1-phosphohydrolase, EC 3.1.3.11
   H2O + D-fructose-1,6-bisphosphate -> Phosphate + D-fructose-6-phosphate  (cytosol)
   Genes: Cecum_out_p_ctg_gfa_seq_fa_len_circular__274007_272109
   KEGG R00762; MetaNetX MNXR106670

2. D-fructose-1,6-bisphosphate D-glyceraldehyde-3-phosphate-lyase (glycerone-phosphate-forming), EC 4.1.2.13, 4.1.2.7
   D-fructose-1,6-bisphosphate <-> Glycerone-phosphate + Glyceraldehyde3-phosphate  (cytosol)
   Genes: Cecum_out_p_ctg_gfa_seq_fa_len_circular__1619947_1620879
   KEGG R01068; MetaNetX MNXR99459

3. D-glyceraldehyde-3-phosphate aldose-ketose-isomerase, EC 5.3.1.1
   Glyceraldehyde3-phosphate <-> Glycerone-phosphate  (cytosol)
   Genes: Cecum_out_p_ctg_gfa_seq_fa_len_circular__268520_267777
   KEGG R01015; MetaNetX MNXR104918

4. Sedoheptulose 1,7-bisphosphate D-glyceraldehyde-3-phosphate-lyase, EC 4.1.2.13, 4.1.2.7
   Sedoheptulose 1,7-bisphosphate <-> Glycerone-phosphate + D-Erythrose4-phosphate  (cytosol)
   Genes: Cecum_out_p_ctg_gfa_seq_fa_len_circular__1619947_1620879
   KEGG R01829; MetaNetX MNXR99461

5. D-Fructose 1-phosphate D-glyceraldehyde-3-phosphate-lyase, EC 4.1.2.13, 4.1.2.7
   D-fructose-1-phosphate <-> Glycerone-phosphate + D-Glyceraldehyde  (cytosol)
   Genes: Cecum_out_p_ctg_gfa_seq_fa_len_circular__1619947_1620879
   KEGG R02568; MetaNetX MNXR99460

6. beta-D-fructose-1,6-bisphosphate D-glyceraldehyde-3-phosphate-lyase (glycerone-phosphate-forming), EC 4.1.2.13, 4.1.2.7
   1,6-di-O-phosphonato-beta-D-fructofuranose <-> Glycerone-phosphate + Glyceraldehyde3-phosphate  (cytosol)
   Genes: Cecum_out_p_ctg_gfa_seq_fa_len_circular__1619947_1620879

7. ATP:3-phospho-D-glycerate 1-phosphotransferase, EC 2.7.2.3
   ATP + 3-Phosphoglycerate <-> ADP + 1,3-Bisphospho-D-glycerate  (cytosol)
   Genes: Cecum_out_p_ctg_gfa_seq_fa_len_circular__269715_268543
   KEGG R01512; MetaNetX MNXR102538

8. D-Glyceraldehyde-3-phosphate:NADP+ oxidoreductase(phosphorylating), EC 1.2.1.13
   H+ + NADPH + 1,3-Bisphospho-D-glycerate -> Phosphate + NADP + Glyceraldehyde3-phosphate  (cytosol)
   Genes: Cecum_out_p_ctg_gfa_seq_fa_len_circular__270844_269849
   KEGG R01063; MetaNetX MNXR100041

9. beta-D-Fructose 1,6-bisphosphate 1-phosphohydrolase, EC 3.1.3.11
   H2O + 1,6-di-O-phosphonato-beta-D-fructofuranose -> Phosphate + 6-O-phosphonato-beta-D-fructofuranose  (cytosol)
   Genes: Cecum_out_p_ctg_gfa_seq_fa_len_circular__274007_272109

10. Fructose-bisphosphatase, EC 3.1.3.11
   H2O + 1,6-di-O-phosphonato-beta-D-fructofuranose -> Phosphate + D-fructose-6-phosphate  (cytosol)
   Genes: Cecum_out_p_ctg_gfa_seq_fa_len_circular__274007_272109